D-Glutamine and D-glutamate metabolism in an organism or community that the file does not name
Subsystem of AAA028P02_SEED_model (celawson87/reverseEcology), a genome-scale metabolic model of an organism or community that the file does not name. It holds 3 reactions and 3 genes.
The model file names no subsystems; reactions are grouped by the subsystem or pathway that their identifiers have in BiGG, VMH, KEGG or MetaCyc, so a group may be only a fragment of its pathway.

1. L-Glutamate racemase (rxn00193_c0), EC 5.1.1.3
   L-Glutamate <=> D-Glutamate  (cytosol_0)
   Genes: kb|g.261692.CDS.622

2. UDP-N-acetylmuramoyl-L-alanine:D-glutamate ligase(ADP-forming) (rxn02008_c0), EC 6.3.2.9
   UDP-N-acetylmuramoyl-L-alanine + D-Glutamate + ATP => H+ + Phosphate + UDP-N-acetylmuramoyl-L-alanyl-D-glutamate + ADP  (cytosol_0)
   Genes: kb|g.261692.CDS.545

3. UDP-N-acetylmuramate:L-alanine ligase (ADP-forming) (rxn02286_c0), EC 6.3.2.8
   UDP-MurNAc + ATP + L-Alanine => UDP-N-acetylmuramoyl-L-alanine + H+ + Phosphate + ADP  (cytosol_0)
   Genes: kb|g.261692.CDS.841

Genes: kb|g.261692.CDS.622, kb|g.261692.CDS.841, kb|g.261692.CDS.545